penicillin breakdown in an organism or community that the file does not name
Subsystem of 146 (SBRG/bigg_models), a genome-scale metabolic model of an organism or community that the file does not name. It holds 3 reactions and 5 genes.

- 6 Aminopenicillanic acid [extracellular] <=> 6 Aminopenicillanic acid [periplasm]. 6 aminopenicillanic acid transport via outer membrane porin, encoded by ECSE_0261 or ECSE_0988 or ECSE_1460 or ECSE_2483.
- H2O + Penicillin G <=> Phenylacetic acid + 6 Aminopenicillanic acid in the periplasm. Penicillin Amidase (EC 3.5.1.11), encoded by ECSE_4616.
- Penicillin G [extracellular] <=> Penicillin G [periplasm]. Penicillin transport via outer membrane porin, encoded by ECSE_0261 or ECSE_0988 or ECSE_1460 or ECSE_2483.

Genes: ECSE_0261, ECSE_0988, ECSE_1460, ECSE_2483, ECSE_4616